A KEGG organism pathway
Organism: Rippkaea orientalis PCC 8802 (Prokaryotes > Bacteria > Cyanobacteriota > Rippkaea)
Derived from the reference map by orthology, which does not show that the pathway is active here.

Reaction sequence 1
(1) Acetyl-CoA <=> Acetyl phosphate. Acetyl-CoA + Orthophosphate <=> CoA + Acetyl phosphate (R00230, EC 2.3.1.8). Catalysed by phosphate acetyltransferase: Cyan8802_2640.
(2) Acetyl phosphate <=> Acetate. ATP + Acetate <=> ADP + Acetyl phosphate (R00315, EC 2.7.2.1). Catalysed by acetate kinase: Cyan8802_3937.

Reaction sequence 2 (genes listed for only part of it)
(1) Acetyl-CoA => Pyruvate. 2 Reduced ferredoxin + Acetyl-CoA + CO2 + 2 H+ <=> 2 Oxidized ferredoxin + Pyruvate + CoA (R01196, EC 1.2.7.1). Catalysed by pyruvate-ferredoxin/flavodoxin oxidoreductase: Cyan8802_3966. Alternatively: Pyruvate + CoA + Oxidized flavodoxin <=> Acetyl-CoA + CO2 + Reduced flavodoxin (R10866, EC 1.2.8.1). Catalysed by pyruvate-ferredoxin/flavodoxin oxidoreductase: Cyan8802_3966.
(2) Pyruvate => Phosphoenolpyruvate. ATP + Pyruvate + H2O <=> AMP + Phosphoenolpyruvate + Orthophosphate (R00199, EC 2.7.9.2). Catalysed by pyruvate, water dikinase: Cyan8802_2864, Cyan8802_3993.
(3) Phosphoenolpyruvate => Oxaloacetate. Orthophosphate + Oxaloacetate <=> H2O + Phosphoenolpyruvate + CO2 (R00345, EC 4.1.1.31). Catalysed by phosphoenolpyruvate carboxylase: Cyan8802_2647.
(4) Oxaloacetate => (S)-Malate. (S)-Malate + NAD+ <=> Oxaloacetate + NADH + H+ (R00342, EC 1.1.1.37). Catalysed by malate dehydrogenase: Cyan8802_0539.
(5) (S)-Malate <=> Fumarate. (S)-Malate <=> Fumarate + H2O (R01082, EC 4.2.1.2). Catalysed by fumarate hydratase, class II: Cyan8802_2918.
(6) Fumarate <=> Succinate. Quinone + Succinate <=> Hydroquinone + Fumarate (R02164, EC 1.3.5.1). Catalysed by succinate dehydrogenase flavoprotein subunit: Cyan8802_1882; succinate dehydrogenase iron-sulfur subunit: Cyan8802_0404; succinate dehydrogenase cytochrome b subunit: Cyan8802_3151.
(7) Succinate => Succinyl-CoA. ATP + Succinate + CoA <=> ADP + Orthophosphate + Succinyl-CoA (R00405, EC 6.2.1.5). Catalysed by succinyl-CoA synthetase alpha subunit: Cyan8802_1216; succinyl-CoA synthetase beta subunit: Cyan8802_0543.
(8) Succinyl-CoA => 2-Oxoglutarate. Reaction R01197. No gene is listed for this step.
(9) 2-Oxoglutarate => Isocitrate. Isocitrate + NADP+ <=> 2-Oxoglutarate + CO2 + NADPH + H+ (R00267, EC 1.1.1.42). Catalysed by isocitrate dehydrogenase: Cyan8802_4014.
(10) Isocitrate => cis-Aconitate. Isocitrate <=> cis-Aconitate + H2O (R01900, EC 4.2.1.3). Catalysed by aconitate hydratase 2 / 2-methylisocitrate dehydratase: Cyan8802_1908.
(11) cis-Aconitate => Citrate. Citrate <=> cis-Aconitate + H2O (R01325, EC 4.2.1.3). Catalysed by aconitate hydratase 2 / 2-methylisocitrate dehydratase: Cyan8802_1908.
(12) Citrate => (3S)-Citryl-CoA. Reaction R01322. No gene is listed for this step.
(13) (3S)-Citryl-CoA => Oxaloacetate + Acetyl-CoA. Reaction R00354. No gene is listed for this step.

Further reactions
- Acetyl-CoA => Malonyl-CoA. ATP + Acetyl-CoA + HCO3- <=> ADP + Orthophosphate + Malonyl-CoA (R00742, EC 6.4.1.2). Catalysed by acetyl-CoA carboxylase, biotin carboxylase subunit: Cyan8802_1455; acetyl-CoA carboxylase carboxyl transferase subunit alpha: Cyan8802_0937; acetyl-CoA carboxylase carboxyl transferase subunit beta: Cyan8802_0197; acetyl-CoA carboxylase biotin carboxyl carrier protein: Cyan8802_0565.
- 10-Formyltetrahydrofolate => 5,10-Methenyltetrahydrofolate. 5,10-Methenyltetrahydrofolate + H2O <=> 10-Formyltetrahydrofolate + H+ (R01655, EC 3.5.4.9). Catalysed by methylenetetrahydrofolate dehydrogenase (NADP+) / methenyltetrahydrofolate cyclohydrolase: Cyan8802_1617.
- 5,10-Methenyltetrahydrofolate => 5,10-Methylenetetrahydrofolate. 5,10-Methylenetetrahydrofolate + NADP+ <=> 5,10-Methenyltetrahydrofolate + NADPH (R01220, EC 1.5.1.5). Catalysed by methylenetetrahydrofolate dehydrogenase (NADP+) / methenyltetrahydrofolate cyclohydrolase: Cyan8802_1617.
- 5,10-Methylenetetrahydrofolate => 5-Methyltetrahydrofolate. 5-Methyltetrahydrofolate + NAD+ <=> 5,10-Methylenetetrahydrofolate + NADH + H+ (R07168, EC 1.5.1.54). Catalysed by methylenetetrahydrofolate reductase (NADH): Cyan8802_2074.
- Acetate => Acetyl-CoA. ATP + Acetate + CoA <=> AMP + Diphosphate + Acetyl-CoA (R00235, EC 6.2.1.1). Catalysed by acetyl-CoA synthetase: Cyan8802_2604.

Name of this pathway: Carbon fixation pathways in prokaryotes - Rippkaea orientalis PCC 8802
KEGG pathway cyh00720
Class: Metabolism > Energy metabolism

Modules complete in this genome
- Phosphate acetyltransferase-acetate kinase pathway, acetyl-CoA => acetate (M00579)
